Pentose and glucuronate interconversions in Bacteroides ovatus ATCC 8483
Subsystem of M_Bacteroides_ovatus_ATCC_8483 (IdunBurgos/SteadierCom-Case-Studies), a genome-scale metabolic model of Bacteroides ovatus ATCC 8483. It holds 3 reactions and 4 genes.
The model file names no subsystems; reactions are grouped by the subsystem or pathway that their identifiers have in BiGG, VMH, KEGG or MetaCyc, so a group may be only a fragment of its pathway.

1. L-ribulose-5-phosphate 3-epimerase (RB5PE)
   L-Ribulose 5-phosphate <-> L-Xylulose 5-phosphate  (cytoplasm)
   Genes: 411476.11.1455_38.peg

2. Rhamnulokinase (RMK2), EC 2.7.1.5
   ATP + L-xylulose <-> ADP + proton + L-Xylulose 1-phosphate  (cytoplasm)
   Genes: 411476.11.peg.3049

3. UDPglucoseNAD+ oxidoreductase (UDPGDr), EC 1.1.1.22
   Water + 2 Nicotinamide adenine dinucleotide + UDPglucose <-> 3 proton + 2 Nicotinamide adenine dinucleotide - reduced + UDP-D-glucuronate  (cytoplasm)
   Genes: 411476.11.peg.1599 or 411476.11.peg.288

Genes: 411476.11.1455_38.peg, 411476.11.peg.3049, 411476.11.peg.1599, 411476.11.peg.288